L-tyrosine biosynthesis III in an organism or community that the file does not name
Subsystem of filtered-Reactions.tbl (DriesClose/Validation-PaRMMoSaHN), a genome-scale metabolic model of an organism or community that the file does not name. It holds 3 reactions and 3 genes.

1. Chorismate pyruvatemutase (rxn01256_c0), EC 5.4.99.5
   Chorismate → Prephenate  (cytosol)
   Genes: KDHFCO_09950

2. L-arogenate:2-oxoglutarate aminotransferase (rxn01270_c0), EC 2.6.1.78
   Oxaloacetate + Pretyrosine ⇌ L-Aspartate + Prephenate  (cytosol)
   Genes: KDHFCO_00365 or KDHFCO_10455

3. L-arogenate:2-oxoglutarate aminotransferase (rxn05036_c0), EC 2.6.1.79
   2-Oxoglutarate + Pretyrosine ⇌ L-Glutamate + Prephenate  (cytosol)
   Genes: KDHFCO_00365 or KDHFCO_10455

Genes: KDHFCO_09950, KDHFCO_00365, KDHFCO_10455